A KEGG organism pathway
Organism: Salmonella enterica subsp. enterica serovar Agona SL483 (Prokaryotes > Bacteria > Enterobacteria > Salmonella)
Projected from a reference pathway through KEGG orthologs, so not all of it need apply to this organism.

[Interactions and regulation (reference wiring, genes placed by orthology)]
- SeAg_B1006 [ompF] activates beta-Lactam antibiotics.

[Genes]
- SeAg_B1006: outer membrane protein F [K09476]
- SeAg_B2403: outer membrane protein

Name of this pathway: beta-Lactam resistance - Salmonella enterica subsp. enterica serovar Agona SL483
KEGG pathway sea01501
Class: Human Diseases > Drug resistance: antimicrobial
